palmitoleate biosynthesis I (from (5Z)-dodec-5-enoate) in an organism or community that the file does not name
Subsystem of Fischerella-sp-NIES-3754 (paromita98/RECONSTRUCTION-OF-GENOME-SCALE-METABOLIC-MODEL), a genome-scale metabolic model of an organism or community that the file does not name. It holds 63 reactions and 9 genes.

- H+ + NADH + (2E)-Dodecenoyl-[acp] -> NAD + Dodecanoyl-ACP in the cytosol. Dodecanoyl-[acyl-carrier protein]:malonyl-CoA C-acyltransferase(decarboxylating, oxoacyl- and enoyl-reducing) (EC 1.3.1.9), encoded by NZ_AP017305_1_5526272_5525502.
- H+ + Dodecanoyl-ACP + Malonyl-acyl-carrierprotein- -> CO2 + 3-oxotetradecanoyl-acp + ACP in the cytosol. dodecanoyl-[acyl-carrier-protein]:malonyl-[acyl-carrier-protein] C-acyltransferase (decarboxylating) (EC 2.3.1.179, 2.3.1.41), encoded by NZ_AP017305_1_3548703_3549665 or NZ_AP017305_1_521563_522789.
- NADP + HMA <-> H+ + NADPH + 3-oxotetradecanoyl-acp in the cytosol. (3R)-3-Hydroxytetradecanoyl-[acyl-carrier-protein]:NADP+ oxidoreductase (EC 1.1.1.100), encoded by NZ_AP017305_1_1519689_1518958.
- H2O + Dodecanoyl-ACP -> H+ + ACP + ddca in the cytosol. Dodecanoyl-[acyl-carrier-protein] hydrolase (EC 3.1.2.21), encoded by NZ_AP017305_1_312287_314530 or NZ_AP017305_1_3843273_3845672 or NZ_AP017305_1_404205_401965 or NZ_AP017305_1_4783329_4780885 or NZ_AP017305_1_504174_506792.
- (R)-3-Hydroxybutanoyl-[acyl-carrier protein] -> H2O + But-2-enoyl-[acyl-carrier protein] in the cytosol. (3R)-3-Hydroxybutanoyl-[acyl-carrier-protein] hydro-lyase (EC 4.2.1.59, 4.2.1.58, 4.2.1.60, 4.2.1.61), no gene assigned.
- H+ + NADH + But-2-enoyl-[acyl-carrier protein] -> NAD + Butyryl-ACP in the cytosol. Butyryl-[acyl-carrier protein]:malonyl-CoA C-acyltransferase(decarboxylating, oxoacyl- and enoyl-reducing) (EC 1.3.1.9), encoded by NZ_AP017305_1_5526272_5525502.
- H+ + Butyryl-ACP + Malonyl-acyl-carrierprotein- -> CO2 + 3-Oxohexanoyl-[acp] + ACP in the cytosol. butyryl-[acyl-carrier protein]:malonyl-[acyl-carrier-protein] C-acyltransferase (decarboxylating) (EC 2.3.1.179, 2.3.1.41), encoded by NZ_AP017305_1_3548703_3549665 or NZ_AP017305_1_521563_522789.
- NADP + D-3-Hydroxyhexanoyl-[acp] <-> H+ + NADPH + 3-Oxohexanoyl-[acp] in the cytosol. (3R)-3-Hydroxyhexanoyl-[acyl-carrier-protein]:NADP+ oxidoreductase (EC 1.1.1.100), encoded by NZ_AP017305_1_1519689_1518958.
- (R)-3-Hydroxyacyl-[acyl-carrier protein] <-> H2O + But-2-enoyl-[acyl-carrier protein] in the cytosol. 3-hydroxyacyl-[acyl-carrier-protein] dehydratase (n-C4:0) (EC 4.2.1.59, 4.2.1.58, 4.2.1.60, 4.2.1.61), no gene assigned.
- D-3-Hydroxyhexanoyl-[acp] <-> H2O + (2E)-Hexenoyl-[acp] in the cytosol. (3R)-3-Hydroxybutanoyl-[acyl-carrier-protein] hydro-lyase (EC 4.2.1.59, 4.2.1.58, 4.2.1.60, 4.2.1.61), no gene assigned.
- H+ + NADH + (2E)-Hexenoyl-[acp] -> NAD + Hexanoyl-ACP in the cytosol. Hexanoyl-[acyl-carrier protein]:malonyl-CoA C-acyltransferase(decarboxylating, oxoacyl- and enoyl-reducing) (EC 1.3.1.9), encoded by NZ_AP017305_1_5526272_5525502.
- H+ + Hexanoyl-ACP + Malonyl-acyl-carrierprotein- -> CO2 + 3-oxooctanoyl-acp + ACP in the cytosol. hexanoyl-[acyl-carrier protein]:malonyl-[acyl-carrier-protein] C-acyltransferase (decarboxylating) (EC 2.3.1.179, 2.3.1.41), encoded by NZ_AP017305_1_3548703_3549665 or NZ_AP017305_1_521563_522789.
- NADP + (R)-3-Hydroxyoctanoyl-[acyl-carrier protein] <-> H+ + NADPH + 3-oxooctanoyl-acp in the cytosol. (3R)-3-Hydroxyoctanoyl-[acyl-carrier-protein]:NADP+ oxidoreductase (EC 1.1.1.100), encoded by NZ_AP017305_1_1519689_1518958.
- R-3-hydroxypalmitoyl-acyl-carrierprotein- <-> H2O + (2E)-Hexadecenoyl-[acp] in the cytosol. (3R)-3-Hydroxypalmitoyl-[acyl-carrier-protein] hydro-lyase (EC 4.2.1.59, 4.2.1.58, 4.2.1.60, 4.2.1.61), no gene assigned.
- H+ + NADH + (2E)-Hexadecenoyl-[acp] -> NAD + hexadecanoyl-acp in the cytosol. Hexadecanoyl-[acyl-carrier protein]:malonyl-CoA C-acyltransferase(decarboxylating, oxoacyl- and enoyl-reducing) (EC 1.3.1.9), encoded by NZ_AP017305_1_5526272_5525502.
- H+ + NADH + (2E)-Hexadecenoyl-[acp] -> NAD + Palmitoyl-ACP in the cytosol. trans hexadecenoyl-[acp] reductase (EC 1.3.1.9), encoded by NZ_AP017305_1_5526272_5525502.
- H+ + Malonyl-acyl-carrierprotein- + Palmitoyl-ACP -> CO2 + ACP + 3-Oxooctadecanoyl-[acyl-carrier protein] in the cytosol. 3-oxoacyl-[acyl-carrier-protein] synthase (n-C18:0) (EC 2.3.1.179, 2.3.1.41), encoded by NZ_AP017305_1_521563_522789.
- H+ + NADPH + 3-Oxooctadecanoyl-[acyl-carrier protein] <-> NADP + R-3-Hydroxyoctadecanoyl-acyl-carrierprotein- in the cytosol. 3-oxoacyl-[acyl-carrier-protein] reductase (n-C18:0) (EC 1.1.1.100), encoded by NZ_AP017305_1_1519689_1518958.
- R-3-Hydroxyoctadecanoyl-acyl-carrierprotein- -> H2O + trans-octadec-2-enoyl-[acyl-carrier protein] in the cytosol. 3-hydroxyacyl-[acyl-carrier-protein] dehydratase (n-C18:0) (EC 4.2.1.59, 4.2.1.58, 4.2.1.60, 4.2.1.61), no gene assigned.
- (R)-3-Hydroxyoctanoyl-[acyl-carrier protein] -> H2O + (2E)-Octenoyl-[acp] in the cytosol. (3R)-3-Hydroxybutanoyl-[acyl-carrier-protein] hydro-lyase (EC 4.2.1.59, 4.2.1.58, 4.2.1.60, 4.2.1.61), no gene assigned.
- H+ + NADH + (2E)-Octenoyl-[acp] -> NAD + Octanoyl-ACP in the cytosol. Octanoyl-[acyl-carrier protein]:malonyl-CoA C-acyltransferase(decarboxylating, oxoacyl- and enoyl-reducing) (EC 1.3.1.9), encoded by NZ_AP017305_1_5526272_5525502.
- H+ + Octanoyl-ACP + Malonyl-acyl-carrierprotein- -> CO2 + 3-oxodecanoyl-acp + ACP in the cytosol. Octanoyl-[acyl-carrier protein]:malonyl-[acyl-carrier-protein] C-acyltransferase (decarboxylating) (EC 2.3.1.179, 2.3.1.41), encoded by NZ_AP017305_1_3548703_3549665 or NZ_AP017305_1_521563_522789.
- H+ + NADPH + 3-oxodecanoyl-acp -> NADP + (R)-3-Hydroxydecanoyl-[acyl-carrier protein] in the cytosol. (3R)-3-Hydroxydecanoyl-[acyl-carrier-protein]:NADP+ oxidoreductase (EC 1.1.1.100), encoded by NZ_AP017305_1_1519689_1518958.
- (R)-3-Hydroxydecanoyl-[acyl-carrier protein] <-> H2O + (2E)-Decenoyl-[acp] in the cytosol. (3R)-3-Hydroxybutanoyl-[acyl-carrier-protein] hydro-lyase (EC 4.2.1.59, 4.2.1.58, 4.2.1.60, 4.2.1.61), no gene assigned.
- H+ + NADH + (2E)-Decenoyl-[acp] -> NAD + Decanoyl-ACP in the cytosol. Decanoyl-[acyl-carrier protein]:malonyl-CoA C-acyltransferase(decarboxylating, oxoacyl- and enoyl-reducing) (EC 1.3.1.9), encoded by NZ_AP017305_1_5526272_5525502.
- H+ + Decanoyl-ACP + Malonyl-acyl-carrierprotein- -> CO2 + 3-oxododecanoyl-acp + ACP in the cytosol. Decanoyl-[acyl-carrier protein]:malonyl-[acyl-carrier-protein] C-acyltransferase (decarboxylating) (EC 2.3.1.179, 2.3.1.41), encoded by NZ_AP017305_1_3548703_3549665 or NZ_AP017305_1_521563_522789.
- NADP + D-3-Hydroxydodecanoyl-[acp] <-> H+ + NADPH + 3-oxododecanoyl-acp in the cytosol. (3R)-3-Hydroxydodecanoyl-[acyl-carrier-protein]:NADP+ oxidoreductase (EC 1.1.1.100), encoded by NZ_AP017305_1_1519689_1518958.
- H2O + Decanoyl-ACP -> H+ + ACP + Decanoate in the cytosol. fatty-acyl-ACP hydrolase (EC 3.1.2.14), no gene assigned.
- H2O + Octanoyl-ACP -> H+ + ACP + octanoate in the cytosol. fatty-acyl-ACP hydrolase (EC 3.1.2.14), no gene assigned.
- HMA <-> H2O + (2E)-Tetradecenoyl-[acp] in the cytosol. (3R)-3-Hydroxypalmitoyl-[acyl-carrier-protein] hydro-lyase (EC 4.2.1.59, 4.2.1.58, 4.2.1.60, 4.2.1.61), no gene assigned.
- H+ + NADH + (2E)-Tetradecenoyl-[acp] -> NAD + Myristoyl-ACP in the cytosol. Tetradecanoyl-[acyl-carrier protein]:malonyl-CoA C-acyltransferase(decarboxylating, oxoacyl- and enoyl-reducing) (EC 1.3.1.9), encoded by NZ_AP017305_1_5526272_5525502.
- H+ + Myristoyl-ACP + Malonyl-acyl-carrierprotein- -> CO2 + 3-oxohexadecanoyl-acp + ACP in the cytosol. Tetradecanoyl-[acyl-carrier protein]:malonyl-[acyl-carrier-protein] C-acyltransferase (decarboxylating) (EC 2.3.1.179, 2.3.1.41), encoded by NZ_AP017305_1_3548703_3549665 or NZ_AP017305_1_521563_522789.
- NADP + R-3-hydroxypalmitoyl-acyl-carrierprotein- <-> H+ + NADPH + 3-oxohexadecanoyl-acp in the cytosol. (3R)-3-Hydroxypalmitoyl-[acyl-carrier-protein]:NADP+ oxidoreductase (EC 1.1.1.100), encoded by NZ_AP017305_1_1519689_1518958.
- H2O + Myristoyl-ACP -> H+ + ACP + Myristic acid in the cytosol. fatty-acyl-ACP hydrolase (EC 3.1.2.14), no gene assigned.
- NADP + (R)-3-Hydroxybutanoyl-[acyl-carrier protein] <-> H+ + NADPH + Acetoacetyl-ACP in the cytosol. (3R)-3-Hydroxybutanoyl-[acyl-carrier protein]:NADP+ oxidoreductase (EC 1.1.1.100), encoded by NZ_AP017305_1_1519689_1518958.
- H+ + NADH + trans-2,3-Dehydroacyl-[acyl-carrier protein] -> NAD + Acyl-[acyl-carrier protein] in the cytosol. acyl-[acyl-carrier-protein]:NAD+ oxidoreductase (EC 1.3.1.9), encoded by NZ_AP017305_1_5526272_5525502.
- R-3-hydroxypalmitoyl-acyl-carrierprotein- <-> H2O + 2-Hexadecenoyl-[acyl-carrier protein] in the cytosol. (3R)-3-Hydroxypalmitoyl-[acyl-carrier protein] hydro-lyase (EC 4.2.1.59, 4.2.1.58, 4.2.1.60, 4.2.1.61), no gene assigned.
- H+ + NADH + (2E)-Octadecenoyl-[acp] -> NAD + Stearoyl-[acyl-carrier protein] in the cytosol. rxn07579 (EC 1.3.1.9), encoded by NZ_AP017305_1_5526272_5525502.
- H2O + Stearoyl-[acyl-carrier protein] -> H+ + ACP + ocdca in the cytosol. RXN-9548 (EC 3.1.2.14), no gene assigned.
- H+ + Malonyl-acyl-carrierprotein- + cis-dec-3-enoyl-[acyl-carrier protein] -> CO2 + ACP + 3-oxo-cis-dodec-5-enoyl-[acyl-carrier protein] in the cytosol. 3-oxoacyl-[acyl-carrier-protein] synthase (n-C12:1) (EC 2.3.1.179, 2.3.1.41), encoded by NZ_AP017305_1_521563_522789.
- H+ + NADPH + 3-oxo-cis-dodec-5-enoyl-[acyl-carrier protein] <-> NADP + (R)-3-hydroxy-cis-dodec-5-enoyl-[acyl-carrier protein] in the cytosol. 3-oxoacyl-[acyl-carrier-protein] reductase (n-C12:1) (EC 1.1.1.100), encoded by NZ_AP017305_1_1519689_1518958.
- (R)-3-hydroxy-cis-dodec-5-enoyl-[acyl-carrier protein] -> H2O + trans-3-cis-5-dodecenoyl-[acyl-carrier protein] in the cytosol. 3-hydroxyacyl-[acyl-carrier-protein] dehydratase (n-C12:1) (EC 4.2.1.59, 4.2.1.58, 4.2.1.60, 4.2.1.61), no gene assigned.
- H+ + NADH + trans-3-cis-5-dodecenoyl-[acyl-carrier protein] <-> NAD + cis-dodec-5-enoyl-[acyl-carrier protein] in the cytosol. enoyl-[acyl-carrier-protein] reductase (NADH) (n-C12:1) (EC 1.3.1.9), encoded by NZ_AP017305_1_5526272_5525502.
- H+ + Malonyl-acyl-carrierprotein- + cis-dodec-5-enoyl-[acyl-carrier protein] -> CO2 + ACP + 3-oxo-cis-myristol-7-eoyl-[acyl-carrier protein] in the cytosol. 3-oxoacyl-[acyl-carrier-protein] synthase (n-C14:1) (EC 2.3.1.179, 2.3.1.41), encoded by NZ_AP017305_1_521563_522789.
- H+ + NADPH + 3-oxo-cis-myristol-7-eoyl-[acyl-carrier protein] <-> NADP + (R)-3-hydroxy-cis-myristol-7-eoyl-[acyl-carrier protein] in the cytosol. 3-oxoacyl-[acyl-carrier-protein] reductase (n-C14:1) (EC 1.1.1.100), encoded by NZ_AP017305_1_1519689_1518958.
- (R)-3-hydroxy-cis-myristol-7-eoyl-[acyl-carrier protein] -> H2O + trans-3-cis-7-myristoleoyl-[acyl-carrier protein] in the cytosol. 3-hydroxyacyl-[acyl-carrier-protein] dehydratase (n-C14:1) (EC 4.2.1.59, 4.2.1.58, 4.2.1.60, 4.2.1.61), no gene assigned.
- H+ + NADH + trans-3-cis-7-myristoleoyl-[acyl-carrier protein] <-> NAD + Tetradecenoyl-ACP in the cytosol. enoyl-[acyl-carrier-protein] reductase (NADH) (n-C14:1) (EC 1.3.1.9), encoded by NZ_AP017305_1_5526272_5525502.
- H+ + Malonyl-acyl-carrierprotein- + Tetradecenoyl-ACP -> CO2 + ACP + 3-oxo-cis-palm-9-eoyl-[acyl-carrier protein] in the cytosol. 3-oxoacyl-[acyl-carrier-protein] synthase (n-C16:1) (EC 2.3.1.179, 2.3.1.41), encoded by NZ_AP017305_1_521563_522789.
- H+ + NADPH + 3-oxo-cis-palm-9-eoyl-[acyl-carrier protein] <-> NADP + (R)-3-hydroxy-cis-palm-9-eoyl-[acyl-carrier protein] in the cytosol. 3-oxoacyl-[acyl-carrier-protein] reductase (n-C16:1) (EC 1.1.1.100), encoded by NZ_AP017305_1_1519689_1518958.
- (R)-3-hydroxy-cis-palm-9-eoyl-[acyl-carrier protein] -> H2O + trans-3-cis-9-palmitoleoyl-[acyl-carrier protein] in the cytosol. 3-hydroxyacyl-[acyl-carrier-protein] dehydratase (n-C16:1) (EC 4.2.1.59, 4.2.1.58, 4.2.1.60, 4.2.1.61), no gene assigned.
- H+ + NADH + trans-3-cis-9-palmitoleoyl-[acyl-carrier protein] <-> NAD + Hexadecenoyl-ACP in the cytosol. enoyl-[acyl-carrier-protein] reductase (NADH) (n-C16:1) (EC 1.3.1.9), encoded by NZ_AP017305_1_5526272_5525502.
- H+ + Malonyl-acyl-carrierprotein- + Hexadecenoyl-ACP -> CO2 + ACP + 3-oxo-cis-vacc-11-enoyl-[acyl-carrier protein] in the cytosol. 3-oxoacyl-[acyl-carrier-protein] synthase (n-C18:1) (EC 2.3.1.179, 2.3.1.41), encoded by NZ_AP017305_1_521563_522789.
- H+ + NADPH + 3-oxo-cis-vacc-11-enoyl-[acyl-carrier protein] <-> NADP + (R)-3-hydroxy-cis-vacc-11-enoyl-[acyl-carrier protein] in the cytosol. 3-oxoacyl-[acyl-carrier-protein] reductase (n-C18:1) (EC 1.1.1.100), encoded by NZ_AP017305_1_1519689_1518958.
- (R)-3-hydroxy-cis-vacc-11-enoyl-[acyl-carrier protein] -> H2O + trans-3-cis-11-vacceoyl-[acyl-carrier protein] in the cytosol. 3-hydroxyacyl-[acyl-carrier-protein] dehydratase (n-C18:1) (EC 4.2.1.59, 4.2.1.58, 4.2.1.60, 4.2.1.61), no gene assigned.
- H+ + NADH + trans-3-cis-11-vacceoyl-[acyl-carrier protein] <-> NAD + Octadecenoyl-ACP in the cytosol. enoyl-[acyl-carrier-protein] reductase (NADH) (n-C18:1) (EC 1.3.1.9), encoded by NZ_AP017305_1_5526272_5525502.
- H2O + Octadecanoyl-ACP -> H+ + ACP + ocdca in the cytosol. fatty-acyl-ACP hydrolase (EC 3.1.2.14), no gene assigned.
- 12 H+ + 8 NADPH + 4 Malonyl-acyl-carrierprotein- + Iso-C6:0 ACP -> 4 H2O + 4 CO2 + 8 NADP + 4 ACP + Iso-C14:0 ACP in the cytosol. b-ketoacyl synthetase (Iso-C14:0) (EC 2.3.1.179, 2.3.1.41), encoded by NZ_AP017305_1_521563_522789.
- 12 H+ + 8 NADPH + 4 Malonyl-acyl-carrierprotein- + Iso-C7:0 ACP -> 4 H2O + 4 CO2 + 8 NADP + 4 ACP + iso-C15:0 ACP in the cytosol. b-ketoacyl synthetase (Iso-C15:0) (EC 2.3.1.179, 2.3.1.41), encoded by NZ_AP017305_1_521563_522789.
- 15 H+ + 10 NADPH + 5 Malonyl-acyl-carrierprotein- + Fatty Acid (n-C5:0 ACP) -> 5 H2O + 5 CO2 + 10 NADP + 5 ACP + pentadecanoyl-ACP (n-C15:0ACP) in the cytosol. b-ketoacyl synthetase (C15:0) (EC 2.3.1.179, 2.3.1.41), encoded by NZ_AP017305_1_521563_522789.
- 15 H+ + 10 NADPH + 5 Malonyl-acyl-carrierprotein- + Iso-C6:0 ACP -> 5 H2O + 5 CO2 + 10 NADP + 5 ACP + Iso-C16:0 ACP in the cytosol. b-ketoacyl synthetase (Iso-C16:0) (EC 2.3.1.179, 2.3.1.41), encoded by NZ_AP017305_1_521563_522789.
- 18 H+ + 12 NADPH + 6 Malonyl-acyl-carrierprotein- + Fatty Acid (n-C5:0 ACP) -> 6 H2O + 6 CO2 + 12 NADP + 6 ACP + heptadecanoyl-ACP (n-C17:0ACP) in the cytosol. b-ketoacyl synthetase (C17:0) (EC 2.3.1.179, 2.3.1.41), encoded by NZ_AP017305_1_521563_522789.
- H+ + Malonyl-acyl-carrierprotein- -> CO2 + Acetyl-ACP in the cytosol. MALONYL-ACPDECARBOX-RXN (EC 2.3.1.179, 2.3.1.41), encoded by NZ_AP017305_1_521563_522789.
- H+ + Malonyl-acyl-carrierprotein- + Acetyl-ACP -> CO2 + Acetoacetyl-ACP + ACP in the cytosol. Acyl-[acyl-carrier-protein]:malonyl-[acyl-carrier-protein] C-acyltransferase (decarboxylating) (EC 2.3.1.179, 2.3.1.41), encoded by NZ_AP017305_1_3548703_3549665 or NZ_AP017305_1_521563_522789.

Genes: NZ_AP017305_1_5526272_5525502, NZ_AP017305_1_1519689_1518958, NZ_AP017305_1_3548703_3549665, NZ_AP017305_1_521563_522789, NZ_AP017305_1_312287_314530, NZ_AP017305_1_3843273_3845672, NZ_AP017305_1_404205_401965, NZ_AP017305_1_4783329_4780885, NZ_AP017305_1_504174_506792